GCA_029023865.1 (dienerlab/2026_strain_course): methylaspartate cycle
Organism: an organism or community that the file does not name
14 reactions and 2 genes.

1. citrate hydroxymutase (rxn00973_c0), EC 4.2.1.3
   Citrate <-> Isocitrate  (cytosol)
   Genes: CP118969_1_1855

2. Isocitrate:NADP+ oxidoreductase (decarboxylating) (rxn00198_c0), EC 1.1.1.42
   NADP + Isocitrate -> CO2 + NADPH + 2-Oxoglutarate  (cytosol)
   Genes: CP118969_1_1854

3. Isocitrate:NADP+ oxidoreductase (decarboxylating) (rxn01387_c0), EC 1.1.1.42
   NADP + Isocitrate <-> H+ + NADPH + Oxalosuccinate  (cytosol)
   Genes: CP118969_1_1854

4. oxalosuccinate carboxy-lyase (2-oxoglutarate-forming) (rxn00199_c0), EC 1.1.1.42
   H+ + Oxalosuccinate -> CO2 + 2-Oxoglutarate  (cytosol)
   Genes: CP118969_1_1854

5. Isocitrate:NADP+ oxidoreductase (rxn15278_c0), EC 1.1.1.42
   NADP + D-threo-Isocitric acid <-> H+ + NADPH + Oxalosuccinate  (cytosol)
   Genes: CP118969_1_1854

6. Isocitrate:NADP+ oxidoreductase (rxn15279_c0), EC 1.1.1.42
   NADP + D-erythro-Isocitric acid <-> H+ + NADPH + Oxalosuccinate  (cytosol)
   Genes: CP118969_1_1854

7. isocitrate hydro-lyase (cis-aconitate-forming) (rxn01388_c0), EC 4.2.1.3
   Isocitrate <-> H2O + cis-Aconitate  (cytosol)
   Genes: CP118969_1_1855

8. citrate hydro-lyase (cis-aconitate-forming) (rxn00974_c0), EC 4.2.1.3
   Citrate <-> H2O + cis-Aconitate  (cytosol)
   Genes: CP118969_1_1855

9. isocitrate hydro-lyase (cis-aconitate-forming) (rxn15280_c0), EC 4.2.1.3
   D-threo-Isocitric acid <-> H2O + cis-Aconitate  (cytosol)
   Genes: CP118969_1_1855

10. isocitrate hydro-lyase (cis-aconitate-forming) (rxn15281_c0), EC 4.2.1.3
   D-erythro-Isocitric acid <-> H2O + cis-Aconitate  (cytosol)
   Genes: CP118969_1_1855

11. citrate hydroxymutase (rxn15171_c0), EC 4.2.1.3
   Citrate <-> D-threo-Isocitric acid  (cytosol)
   Genes: CP118969_1_1855

12. Isocitrate:NADP+ oxidoreductase (decarboxylating) (rxn15022_c0), EC 1.1.1.42
   NADP + D-threo-Isocitric acid -> CO2 + NADPH + 2-Oxoglutarate  (cytosol)
   Genes: CP118969_1_1854

13. citrate hydroxymutase (rxn15172_c0), EC 4.2.1.3
   Citrate <-> D-erythro-Isocitric acid  (cytosol)
   Genes: CP118969_1_1855

14. Isocitrate:NADP+ oxidoreductase (decarboxylating) (rxn15023_c0), EC 1.1.1.42
   NADP + D-erythro-Isocitric acid -> CO2 + NADPH + 2-Oxoglutarate  (cytosol)
   Genes: CP118969_1_1854

Genes: CP118969_1_1854, CP118969_1_1855